Pathway: Vitamin B6 metabolism - Serratia sp. JSRIV001
KEGG pathway serv00750
Organism: Serratia sp. JSRIV001 (Prokaryotes > Bacteria > Enterobacteria > Serratia)
The steps and any description are KEGG's general ones. This genome's genes are matched to them by orthology.
Only part of this genome's gene assignments is listed here.
Class: Metabolism > Metabolism of cofactors and vitamins

[Pyridoxal phosphate biosynthesis, erythrose-4P => pyridoxal-P (module M00124, complete in this genome)]
1. D-Erythrose 4-phosphate <=> 4-Phospho-D-erythronate. D-Erythrose 4-phosphate + NAD+ + H2O <=> 4-Phospho-D-erythronate + NADH + H+ (R01825, EC 1.2.1.72). Catalysed by D-erythrose 4-phosphate dehydrogenase: epd (KGP17_21765).
2. 4-Phospho-D-erythronate <=> 2-Oxo-3-hydroxy-4-phosphobutanoate. Reaction R04210.
3. 2-Oxo-3-hydroxy-4-phosphobutanoate <=> O-Phospho-4-hydroxy-L-threonine. O-Phospho-4-hydroxy-L-threonine + 2-Oxoglutarate <=> 2-Oxo-3-hydroxy-4-phosphobutanoate + L-Glutamate (R05085, EC 2.6.1.52). Catalysed by phosphoserine aminotransferase: serC (KGP17_09560).
4. O-Phospho-4-hydroxy-L-threonine => 2-Amino-3-oxo-4-phosphonooxybutyrate. O-Phospho-4-hydroxy-L-threonine + NAD+ <=> 2-Amino-3-oxo-4-phosphonooxybutyrate + NADH + H+ (R05681, EC 1.1.1.262). Catalysed by 4-hydroxythreonine-4-phosphate dehydrogenase: pdxA (KGP17_03685).
5. 2-Amino-3-oxo-4-phosphonooxybutyrate => 3-Amino-2-oxopropyl phosphate. 2-Amino-3-oxo-4-phosphonooxybutyrate <=> 3-Amino-2-oxopropyl phosphate + CO2 (R07406, EC 1.1.1.262). Catalysed by 4-hydroxythreonine-4-phosphate dehydrogenase: pdxA.
6. 3-Amino-2-oxopropyl phosphate => Pyridoxine phosphate. Reaction R05838.
7. Pyridoxine phosphate => Pyridoxal phosphate. Pyridoxine phosphate + Oxygen <=> Hydrogen peroxide + Pyridoxal phosphate (R00278, EC 1.4.3.5). Catalysed by pyridoxamine 5'-phosphate oxidase: pdxH (KGP17_12195).

[Further reactions]
Pyridoxine <=> Pyridoxal. Pyridoxine + Oxygen <=> Pyridoxal + Hydrogen peroxide (R01711, EC 1.4.3.5). Catalysed by pyridoxamine 5'-phosphate oxidase: pdxH.
Pyridoxamine phosphate => Pyridoxal phosphate. Pyridoxamine phosphate + H2O + Oxygen <=> Pyridoxal phosphate + Ammonia + Hydrogen peroxide (R00277, EC 1.4.3.5). Catalysed by pyridoxamine 5'-phosphate oxidase: pdxH.
Pyridoxamine <=> Pyridoxal. Pyridoxamine + H2O + Oxygen <=> Pyridoxal + Ammonia + Hydrogen peroxide (R01710, EC 1.4.3.5). Catalysed by pyridoxamine 5'-phosphate oxidase: pdxH.

[Modules complete in this genome]
Pyridoxal phosphate biosynthesis, erythrose-4P => pyridoxal-P (M00124)
